purine nucleobases degradation II (anaerobic) in an organism or community that the file does not name
Subsystem of SRR22360822_bin.19 (ParkinsonLab/Chicken_microbiome), a genome-scale metabolic model of an organism or community that the file does not name. It holds 3 reactions and 2 genes.

reaction | equation | compartment | EC | gene rule | PMID
rxn00165_c0: L-serine ammonia-lyase | L-Serine => NH3 + Pyruvate | cytosol | 4.3.1.19, 4.2.1.16 | k141_15194_7485_6430 | -
rxn00907_c0: 5,10-methylenetetrahydrofolate:NADP+ oxidoreductase | NADP + 5-10-Methylenetetrahydrofolate <=> NADPH + 5-10-Methenyltetrahydrofolate | cytosol | 1.5.1.5 | k141_84389_1727_882 | -
rxn01211_c0: 5,10-Methenyltetrahydrofolate 5-hydrolase(decyclizing) | H2O + 5-10-Methenyltetrahydrofolate <=> H+ + 10-Formyltetrahydrofolate | cytosol | 3.5.4.9 | k141_84389_1727_882 | -